One subsystem of SRR9275434.asm1 (Gibbons-Lab/2021_microbiome_course_data), a genome-scale metabolic model of an organism or community that the file does not name: 43 reactions and 32 genes.
The model file names no subsystems; reactions are grouped by the subsystem or pathway that their identifiers have in BiGG, VMH, KEGG or MetaCyc, so a group may be only a fragment of its pathway.

1. L arabinitol transport via passive diffusion
   L Arabinitol [extracellular space] ⇌ L Arabinitol [cytosol]
   MetaNetX MNXR95190

2. Acetaldehyde reversible transport
   Acetaldehyde [extracellular space] ⇌ Acetaldehyde [cytosol]
   Genes: none (spontaneous)
   MetaNetX MNXR95212

3. L alanine reversible transport via proton symport
   L-Alanine [extracellular space] + H+ [extracellular space] → L-Alanine [cytosol] + H+ [cytosol]
   Genes: k141_61_30
   Rhea 29443, 29444; MetaNetX MNXR95704

4. Alanine-Sodium symporter
   L-Alanine [extracellular space] + Sodium [extracellular space] → L-Alanine [cytosol] + Sodium [cytosol]
   Genes: k141_15_60 or k141_61_30
   Rhea 29283, 29284; MetaNetX MNXR95692

5. L-asparagine transport in via sodium symport
   L-Asparagine [extracellular space] + Sodium [extracellular space] → L-Asparagine [cytosol] + Sodium [cytosol]
   Genes: k141_15_60
   MetaNetX MNXR96057

6. Benzoate transport (diffusion)
   Benzoate [extracellular space] ⇌ Benzoate [cytosol]
   Genes: none (spontaneous)
   Rhea 32811, 32812; MetaNetX MNXR96370

7. CAATPS
   ATP [cytosol] + 2 Calcium [cytosol] + H2O [cytosol] → ADP [cytosol] + 2 Calcium [extracellular space] + H+ [extracellular space] + Phosphate [cytosol]
   Genes: k141_62_142
   MetaNetX MNXR96438

8. CO2 transporter via diffusion
   CO2 [extracellular space] ⇌ CO2 [cytosol]
   Genes: none (spontaneous)
   MetaNetX MNXR96810

9. Deoxyribose transport via ABC system
   ATP [cytosol] + Deoxyribose [extracellular space] + H2O [cytosol] → ADP [cytosol] + Deoxyribose [cytosol] + H+ [cytosol] + Phosphate [cytosol]
   Genes: k141_15_299
   MetaNetX MNXR97782

10. D lactate transport via proton symport
   H+ [extracellular space] + D-Lactate [extracellular space] → H+ [cytosol] + D-Lactate [cytosol]
   Genes: k141_12_72
   MetaNetX MNXR97838

11. Iron  II  transport
   Fe2+ [extracellular space] → Fe2+ [cytosol]
   Genes: k141_129_75 or k141_15_290 or k141_35_131 or k141_61_38
   Rhea 28486, 28487; MetaNetX MNXR99505

12. Glycoaldehydye reversible transport
   Glycolaldehyde [extracellular space] ⇌ Glycolaldehyde [cytosol]
   MetaNetX MNXR100061

13. D-glucose transport in via proton symport
   D-Glucose [extracellular space] + H+ [extracellular space] → D-Glucose [cytosol] + H+ [cytosol]
   Genes: k141_15_84 or k141_78_21
   MetaNetX MNXR100238

14. Glyceraldehyde facilitated diffusion
   D-Glyceraldehyde [extracellular space] ⇌ D-Glyceraldehyde [cytosol]
   Genes: k141_33_75
   MetaNetX MNXR100311

15. Glycolate transport via diffusion
   Glycolate [extracellular space] ⇌ Glycolate [cytosol]
   Rhea 29447, 29448; MetaNetX MNXR100333

16. Glycolate transport via proton symport, reversible
   Glycolate [extracellular space] + H+ [extracellular space] → Glycolate [cytosol] + H+ [cytosol]
   Genes: k141_12_72
   Rhea 29411, 29412; MetaNetX MNXR100334

17. Glycerol transport via channel
   Glycerol [cytosol] ⇌ Glycerol [extracellular space]
   Genes: k141_33_75 or k141_44_31
   Rhea 29675, 29676; MetaNetX MNXR100343

18. Glycine reversible transport via proton symport
   Glycine [extracellular space] + H+ [extracellular space] → Glycine [cytosol] + H+ [cytosol]
   Genes: k141_61_30
   Rhea 28899, 28900; MetaNetX MNXR100368

19. Glycine transport via sodium symport
   Glycine [extracellular space] + Sodium [extracellular space] → Glycine [cytosol] + Sodium [cytosol]
   Genes: k141_15_60
   MetaNetX MNXR100351

20. Guanine transport
   Guanine [extracellular space] ⇌ Guanine [cytosol]
   Genes: k141_31_59
   MetaNetX MNXR100465

21. H2O transport via diffusion
   H2O [extracellular space] ⇌ H2O [cytosol]
   Genes: k141_33_75 or k141_42_137 or k141_44_31 or k141_78_21 (can also be spontaneous)
   Rhea 29667, 29668; MetaNetX MNXR98641

22. HMR 9638
   4-Aminobutanal [cytosol] ⇌ 4-Aminobutanal [extracellular space]

23. Potassium reversible transport  via proton symport
   H+ [extracellular space] + Potassium [extracellular space] → H+ [cytosol] + Potassium [cytosol]
   Genes: k141_35_109 or (k141_19_65 and k141_35_109)
   Rhea 28490, 28491; MetaNetX MNXR100951

24. Lactose transport via proton symport
   H+ [extracellular space] + Lactose [extracellular space] → H+ [cytosol] + Lactose [cytosol]
   Rhea 28867, 28868; MetaNetX MNXR101025

25. L lactate reversible transport via proton symport
   H+ [extracellular space] + L-Lactate [extracellular space] → H+ [cytosol] + L-Lactate [cytosol]
   Genes: k141_12_72
   Rhea 29415, 29416; MetaNetX MNXR101277

26. D mannose transport in via proton symport
   H+ [extracellular space] + D-Mannose [extracellular space] → H+ [cytosol] + D-Mannose [cytosol]
   Genes: k141_119_15 or k141_125_59 or k141_15_94
   MetaNetX MNXR101403

27. Sodium transport (uniport)
   Sodium [extracellular space] → Sodium [cytosol]
   Genes: k141_78_21 or k141_78_34
   Rhea 34963, 34964; MetaNetX MNXR101804

28. Sodium proton antiporter  HNA is 11
   H+ [extracellular space] + Sodium [cytosol] → H+ [cytosol] + Sodium [extracellular space]
   Genes: k141_17_24 or k141_29_63 or k141_33_134 or k141_35_32
   Rhea 29419, 29420; MetaNetX MNXR101803

29. Ammonia reversible transport
   Ammonium [extracellular space] ⇌ Ammonium [cytosol]
   Genes: k141_19_57
   Rhea 28747, 28748; MetaNetX MNXR101950

30. NO transport (diffusion)
   Nitric oxide [extracellular space] ⇌ Nitric oxide [cytosol]
   MetaNetX MNXR101998

31. Octadecenoate  n C181  transport in via uniport
   Octadecenoate (n-C18:1) [extracellular space] ⇌ Octadecenoate (n-C18:1) [cytosol]
   Rhea 33655, 33656; MetaNetX MNXR99110

32. Phenylacetaldehyde transport  extracellular
   Phenylacetaldehyde [cytosol] ⇌ Phenylacetaldehyde [extracellular space]
   MetaNetX MNXR102312

33. Heme transport
   Protoheme [extracellular space] ⇌ Protoheme [cytosol]
   MetaNetX MNXR102625

34. Phosphate reversible transport via symport
   H+ [extracellular space] + Phosphate [extracellular space] → H+ [cytosol] + Phosphate [cytosol]
   Genes: k141_35_78 or k141_54_60
   Rhea 29939, 29940; MetaNetX MNXR102872

35. L proline reversible transport via proton symport
   H+ [extracellular space] + L-Proline [extracellular space] → H+ [cytosol] + L-Proline [cytosol]
   Genes: k141_33_160
   Rhea 28963, 28964; MetaNetX MNXR103211

36. Na+/Proline-L symporter
   Sodium [extracellular space] + L-Proline [extracellular space] → Sodium [cytosol] + L-Proline [cytosol]
   Genes: k141_78_34
   Rhea 28967, 28968; MetaNetX MNXR103197

37. Putrescine/ornithine antiporter
   Ornithine [cytosol] + Putrescine [extracellular space] ⇌ Ornithine [extracellular space] + Putrescine [cytosol]
   Rhea 28827, 28828; MetaNetX MNXR103336

38. Spermidine transport in via proton antiport
   H+ [extracellular space] + Spermidine [cytosol] → H+ [cytosol] + Spermidine [extracellular space]
   Rhea 28735, 28736; MetaNetX MNXR104497

39. Succinate transport via proton symport
   H+ [extracellular space] + Succinate [extracellular space] → H+ [cytosol] + Succinate [cytosol]
   Genes: k141_131_14
   MetaNetX MNXR104622

40. Thymine reversible transport via facilated diffusion
   Thymine [extracellular space] ⇌ Thymine [cytosol]
   Genes: k141_31_59
   MetaNetX MNXR104853

41. Uracil transport via facilated diffusion
   Uracil [extracellular space] ⇌ Uracil [cytosol]
   Genes: k141_17_162 or k141_31_59
   Rhea 27318, 27319; MetaNetX MNXR105147

42. Urea transport via facilitate diffusion
   Urea [extracellular space] ⇌ Urea [cytosol]
   Genes: k141_33_75 or k141_44_31 or k141_78_21 or k141_78_34
   Rhea 32799, 32800; MetaNetX MNXR105156

43. D xylose reversible transport
   D-Xylose [extracellular space] ⇌ D-Xylose [cytosol]
   Genes: k141_115_46
   MetaNetX MNXR105270

Subsystem: Transport, extracellular